Cell Envelope Biosynthesis in an organism or community that the file does not name
Subsystem of C_reinhardtii_iCre1355_auto (ankueken/network_reduction_by_balanced_complexes), a genome-scale metabolic model of an organism or community that the file does not name. It holds 68 reactions.
The model file names no subsystems; reactions are grouped by the subsystem or pathway that their identifiers have in BiGG, VMH, KEGG or MetaCyc, so a group may be only a fragment of its pathway.

1. Glutamine-fructose-6-phosphate transaminase, EC 2.6.1.16
   Beta-D-Fructose 6-phosphate + L-Glutamine → D-Glucosamine 6-phosphate + L-Glutamate  (cytosol)

2. Fatty-acid-CoA thioesterase (hexadecanoate), EC 3.1.2.2, 3.1.2.22
   H2O + Palmitoyl-CoA (n-C16:0CoA) → CoA + H+ + Hexadecanoate (n-C16:0)  (cytosol)

3. Fatty-acid-CoA thioesterase (octadecanoate), EC 3.1.2.2
   H2O + Stearoyl-CoA (n-C18:0CoA) → CoA + H+ + Octadecanoate (n-C18:0)  (cytosol)

4. 3-hydroxyacyl-[acyl-carrier-protein] dehydratase (n-C10:0), EC 2.3.1.-, 2.3.1.85, 2.3.1.86
   (R)-3-Hydroxydecanoyl-[acyl-carrier protein] → H2O + Trans-Dec-2-enoyl-[acyl-carrier protein]  (chloroplast)

5. Enoyl-[acyl-carrier-protein] reductase (NADH) (n-C10:0), EC 2.3.1.-
   H+ + NADH + Trans-Dec-2-enoyl-[acyl-carrier protein] → Decanoyl-ACP (n-C10:0ACP) + NAD+  (chloroplast)

6. 3-oxoacyl-[acyl-carrier-protein] synthase (n-C12:0), EC 2.3.1.86
   Decanoyl-ACP (n-C10:0ACP) + Malonyl-[acyl-carrier protein] → 3-Oxododecanoyl-[acyl-carrier protein] + ACP + CO2  (chloroplast)

7. 3-oxoacyl-[acyl-carrier-protein] reductase (n-C12:0), EC 1.1.1.100, 2.3.1.-, 2.3.1.85
   3-Oxododecanoyl-[acyl-carrier protein] + H+ + NADPH → (R)-3-Hydroxydodecanoyl-[acyl-carrier protein] + NADP+  (chloroplast)

8. 3-hydroxyacyl-[acyl-carrier-protein] dehydratase (n-C12:0), EC 2.3.1.-, 2.3.1.85, 2.3.1.86
   (R)-3-Hydroxydodecanoyl-[acyl-carrier protein] → H2O + Trans-Dodec-2-enoyl-[acyl-carrier protein]  (chloroplast)

9. Enoyl-[acyl-carrier-protein] reductase (NADH) (n-C12:0), EC 2.3.1.-
   H+ + NADH + Trans-Dodec-2-enoyl-[acyl-carrier protein] → Dodecanoyl-ACP (n-C12:0ACP) + NAD+  (chloroplast)

10. 3-oxoacyl-[acyl-carrier-protein] synthase (n-C14:0), EC 2.3.1.86
   Dodecanoyl-ACP (n-C12:0ACP) + Malonyl-[acyl-carrier protein] → 3-Oxotetradecanoyl-[acyl-carrier protein] + ACP + CO2  (chloroplast)

11. 3-oxoacyl-[acyl-carrier-protein] reductase (n-C14:0), EC 1.1.1.100, 2.3.1.-, 2.3.1.85
   3-Oxotetradecanoyl-[acyl-carrier protein] + H+ + NADPH → (R)-3-Hydroxytetradecanoyl-[acyl-carrier protein] + NADP+  (chloroplast)

12. 3-hydroxyacyl-[acyl-carrier-protein] dehydratase (n-C14:0), EC 2.3.1.-, 2.3.1.85, 2.3.1.86
   (R)-3-Hydroxytetradecanoyl-[acyl-carrier protein] → H2O + Trans-Tetradec-2-enoyl-[acyl-carrier protein]  (chloroplast)

13. Enoyl-[acyl-carrier-protein] reductase (NADH) (n-C14:0), EC 2.3.1.-
   H+ + NADH + Trans-Tetradec-2-enoyl-[acyl-carrier protein] → Myristoyl-ACP (n-C14:0ACP) + NAD+  (chloroplast)

14. 3-oxoacyl-[acyl-carrier-protein] synthase (n-C16:0), EC 2.3.1.86
   Malonyl-[acyl-carrier protein] + Myristoyl-ACP (n-C14:0ACP) → 3-Oxohexadecanoyl-[acyl-carrier protein] + ACP + CO2  (chloroplast)

15. 3-oxoacyl-[acyl-carrier-protein] reductase (n-C16:0), EC 1.1.1.100, 2.3.1.-, 2.3.1.85
   3-Oxohexadecanoyl-[acyl-carrier protein] + H+ + NADPH → R-3-hydroxypalmitoyl-[acyl-carrier protein] + NADP+  (chloroplast)

16. 3-hydroxyacyl-[acyl-carrier-protein] dehydratase (n-C16:0), EC 2.3.1.-, 2.3.1.85, 2.3.1.86
   R-3-hydroxypalmitoyl-[acyl-carrier protein] → H2O + Trans-Hexadec-2-enoyl-[acyl-carrier protein]  (chloroplast)

17. Enoyl-[acyl-carrier-protein] reductase (NADH) (n-C16:0), EC 1.3.1.9
   H+ + NADH + Trans-Hexadec-2-enoyl-[acyl-carrier protein] → NAD+ + Palmitoyl-ACP (n-C16:0ACP)  (chloroplast)

18. 3-oxoacyl-[acyl-carrier-protein] synthase (n-C18:0), EC 2.3.1.41
   Malonyl-[acyl-carrier protein] + Palmitoyl-ACP (n-C16:0ACP) → 3-Oxooctadecanoyl-[acyl-carrier protein] + ACP + CO2  (chloroplast)

19. 3-oxoacyl-[acyl-carrier-protein] reductase (n-C18:0), EC 1.1.1.100
   3-Oxooctadecanoyl-[acyl-carrier protein] + H+ + NADPH → (R)-3-Hydroxyoctadecanoyl-[acyl-carrier protein] + NADP+  (chloroplast)

20. 3-hydroxyacyl-[acyl-carrier-protein] dehydratase (n-C18:0), EC 2.3.1.-, 4.2.1.-, 4.2.1.61
   (R)-3-Hydroxyoctadecanoyl-[acyl-carrier protein] → H2O + Trans-octadec-2-enoyl-[acyl-carrier protein]  (chloroplast)

21. Enoyl-[acyl-carrier-protein] reductase (NADH) (n-C18:0), EC 1.3.1.9
   H+ + NADH + Trans-octadec-2-enoyl-[acyl-carrier protein] → NAD+ + Octadecanoyl-ACP (n-C18:0ACP)  (chloroplast)

22. Acyl-[acyl-carrier-protein] synthetase (n-C14:0), EC 6.2.1.20
   ACP + ATP C10H12N5O13P3 + Tetradecanoate (n-C14:0) → AMP C10H12N5O7P + H+ + Myristoyl-ACP (n-C14:0ACP) + Diphosphate  (chloroplast)

23. Fatty-acyl-ACP hydrolase, EC 3.1.2.14
   H2O + Myristoyl-ACP (n-C14:0ACP) → ACP + H+ + Tetradecanoate (n-C14:0)  (chloroplast)

24. Acyl-[acyl-carrier-protein] synthetase  (n-C16:0), EC 6.2.1.20
   ACP + ATP C10H12N5O13P3 + Hexadecanoate (n-C16:0) → AMP C10H12N5O7P + H+ + Palmitoyl-ACP (n-C16:0ACP) + Diphosphate  (chloroplast)

25. Fatty-acyl-ACP hydrolase, EC 3.1.2.14
   H2O + Palmitoyl-ACP (n-C16:0ACP) → ACP + H+ + Hexadecanoate (n-C16:0)  (chloroplast)

26. Acyl-[acyl-carrier-protein] synthetase  (n-C16:1)
   ACP + ATP C10H12N5O13P3 + Hexadecenoate (n-C16:1) → AMP C10H12N5O7P + H+ + Cis-hexadec-9-enoyl-[acyl-carrier protein] (n-C16:1) + Diphosphate  (chloroplast)

27. 3-oxoacyl-[acyl-carrier-protein] synthase (n-C18:1), EC 2.3.1.179
   H+ + Cis-hexadec-9-enoyl-[acyl-carrier protein] (n-C16:1) + Malonyl-[acyl-carrier protein] → 3-oxo-cis-vacc-11-enoyl-[acyl-carrier protein] + ACP + CO2  (chloroplast)

28. 3-oxoacyl-[acyl-carrier-protein] reductase (n-C18:1), EC 1.1.1.100
   3-oxo-cis-vacc-11-enoyl-[acyl-carrier protein] + NADPH → (R)-3-hydroxy-cis-vacc-11-enoyl-[acyl-carrier protein] + NADP+  (chloroplast)

29. 3-hydroxyacyl-[acyl-carrier-protein] dehydratase (n-C18:1), EC 4.2.1.61
   (R)-3-hydroxy-cis-vacc-11-enoyl-[acyl-carrier protein] → H2O + Trans-3-cis-11-vacceoyl-[acyl-carrier protein]  (chloroplast)

30. Enoyl-[acyl-carrier-protein] reductase (NADH) (n-C18:1), EC 1.3.1.9
   H+ + NADH + Trans-3-cis-11-vacceoyl-[acyl-carrier protein] → NAD+ + Cis-octadec-11-enoyl-[acyl-carrier protein] (n-C18:1)  (chloroplast)

31. Enoyl-[acyl-carrier-protein] reductase (NADPH) (n-C18:1), EC 1.3.1.10
   H+ + NADPH + Trans-3-cis-11-vacceoyl-[acyl-carrier protein] → NADP+ + Cis-octadec-11-enoyl-[acyl-carrier protein] (n-C18:1)  (chloroplast)

32. Acyl-[acyl-carrier-protein] synthetase  (n-C18:1)
   ACP + ATP C10H12N5O13P3 + Octadecenoate (n-C18:1) → AMP C10H12N5O7P + H+ + Cis-octadec-11-enoyl-[acyl-carrier protein] (n-C18:1) + Diphosphate  (chloroplast)

33. Acyl-[acyl-carrier-protein] synthetase  (n-C18:0), EC 6.2.1.20
   ACP + ATP C10H12N5O13P3 + Octadecanoate (n-C18:0) → AMP C10H12N5O7P + H+ + Octadecanoyl-ACP (n-C18:0ACP) + Diphosphate  (chloroplast)

34. Fatty-acyl-ACP hydrolase, EC 3.1.2.14
   H2O + Cis-hexadec-9-enoyl-[acyl-carrier protein] (n-C16:1) → ACP + H+ + Hexadecenoate (n-C16:1)  (chloroplast)

35. Enoyl-[acyl-carrier-protein] reductase (NADPH) (n-C16:0), EC 1.3.1.10
   H+ + NADPH + Trans-Hexadec-2-enoyl-[acyl-carrier protein] → NADP+ + Palmitoyl-ACP (n-C16:0ACP)  (chloroplast)

36. 3-hydroxyacyl-[acyl-carrier-protein] dehydratase (n-C16:0), EC 2.3.1.-, 2.3.1.85, 2.3.1.86
   H2O + Trans-Hexadec-2-enoyl-[acyl-carrier protein] → R-3-hydroxypalmitoyl-[acyl-carrier protein]  (chloroplast)

37. 3-oxoacyl-[acyl-carrier-protein] reductase (n-C16:0), EC 1.1.1.100, 2.3.1.-, 2.3.1.85
   R-3-hydroxypalmitoyl-[acyl-carrier protein] + NADP+ → 3-Oxohexadecanoyl-[acyl-carrier protein] + H+ + NADPH  (chloroplast)

38. Enoyl-[acyl-carrier-protein] reductase (NADPH) (n-C14:0), EC 2.3.1.86
   H+ + NADPH + Trans-Tetradec-2-enoyl-[acyl-carrier protein] → Myristoyl-ACP (n-C14:0ACP) + NADP+  (chloroplast)

39. 3-hydroxyacyl-[acyl-carrier-protein] dehydratase (n-C14:0), EC 2.3.1.-, 2.3.1.85, 2.3.1.86
   H2O + Trans-Tetradec-2-enoyl-[acyl-carrier protein] → (R)-3-Hydroxytetradecanoyl-[acyl-carrier protein]  (chloroplast)

40. 3-oxoacyl-[acyl-carrier-protein] reductase (n-C14:0), EC 1.1.1.100, 2.3.1.-, 2.3.1.85
   (R)-3-Hydroxytetradecanoyl-[acyl-carrier protein] + NADP+ → 3-Oxotetradecanoyl-[acyl-carrier protein] + H+ + NADPH  (chloroplast)

41. Enoyl-[acyl-carrier-protein] reductase (NADPH) (n-C12:0), EC 2.3.1.86
   H+ + NADPH + Trans-Dodec-2-enoyl-[acyl-carrier protein] → Dodecanoyl-ACP (n-C12:0ACP) + NADP+  (chloroplast)

42. 3-hydroxyacyl-[acyl-carrier-protein] dehydratase (n-C12:0), EC 2.3.1.-, 2.3.1.85, 2.3.1.86
   H2O + Trans-Dodec-2-enoyl-[acyl-carrier protein] → (R)-3-Hydroxydodecanoyl-[acyl-carrier protein]  (chloroplast)

43. 3-oxoacyl-[acyl-carrier-protein] reductase (n-C12:0), EC 1.1.1.100, 2.3.1.-, 2.3.1.85
   (R)-3-Hydroxydodecanoyl-[acyl-carrier protein] + NADP+ → 3-Oxododecanoyl-[acyl-carrier protein] + H+ + NADPH  (chloroplast)

44. Enoyl-[acyl-carrier-protein] reductase (NADPH) (n-C10:0), EC 2.3.1.86
   H+ + NADPH + Trans-Dec-2-enoyl-[acyl-carrier protein] → Decanoyl-ACP (n-C10:0ACP) + NADP+  (chloroplast)

45. 3-hydroxyacyl-[acyl-carrier-protein] dehydratase (n-C10:0), EC 2.3.1.-, 2.3.1.85, 2.3.1.86
   H2O + Trans-Dec-2-enoyl-[acyl-carrier protein] → (R)-3-Hydroxydecanoyl-[acyl-carrier protein]  (chloroplast)

46. 3-oxoacyl-[acyl-carrier-protein] reductase (n-C10:0), EC 1.1.1.100, 2.3.1.-, 2.3.1.85
   (R)-3-Hydroxydecanoyl-[acyl-carrier protein] + NADP+ → 3-Oxodecanoyl-[acyl-carrier protein] + H+ + NADPH  (chloroplast)

47. 3-oxoacyl-[acyl-carrier-protein] reductase (n-C10:0), EC 1.1.1.100, 2.3.1.-, 2.3.1.85
   3-Oxodecanoyl-[acyl-carrier protein] + H+ + NADPH → (R)-3-Hydroxydecanoyl-[acyl-carrier protein] + NADP+  (chloroplast)

48. 3-hydroxyacyl-[acyl-carrier-protein] dehydratase (n-C4:0), EC 4.2.1.58
   (R)-3-Hydroxybutanoyl-[acyl-carrier protein] → But-2-enoyl-[acyl-carrier protein] + H2O  (chloroplast)

49. Enoyl-[acyl-carrier-protein] reductase (NADH) (n-C4:0), EC 2.3.1.-
   But-2-enoyl-[acyl-carrier protein] + H+ + NADH → Butyryl-ACP (n-C4:0ACP) + NAD+  (chloroplast)

50. 3-oxoacyl-[acyl-carrier-protein] synthase (n-C6:0), EC 2.3.1.86
   Butyryl-ACP (n-C4:0ACP) + Malonyl-[acyl-carrier protein] → 3-Oxohexanoyl-[acyl-carrier protein] + ACP + CO2  (chloroplast)

51. 3-oxoacyl-[acyl-carrier-protein] reductase (n-C6:0), EC 1.1.1.100, 2.3.1.-, 2.3.1.85
   3-Oxohexanoyl-[acyl-carrier protein] + H+ + NADPH → (R)-3-Hydroxyhexanoyl-[acyl-carrier protein] + NADP+  (chloroplast)

52. 3-hydroxyacyl-[acyl-carrier-protein] dehydratase (n-C6:0), EC 2.3.1.-, 2.3.1.85, 2.3.1.86
   (R)-3-Hydroxyhexanoyl-[acyl-carrier protein] → H2O + Trans-Hex-2-enoyl-[acyl-carrier protein]  (chloroplast)

53. Enoyl-[acyl-carrier-protein] reductase (NADH) (n-C6:0), EC 2.3.1.-
   H+ + NADH + Trans-Hex-2-enoyl-[acyl-carrier protein] → Hexanoyl-ACP (n-C6:0ACP) + NAD+  (chloroplast)

54. 3-oxoacyl-[acyl-carrier-protein] synthase (n-C8:0), EC 2.3.1.86
   Hexanoyl-ACP (n-C6:0ACP) + Malonyl-[acyl-carrier protein] → 3-Oxooctanoyl-[acyl-carrier protein] + ACP + CO2  (chloroplast)

55. 3-oxoacyl-[acyl-carrier-protein] reductase (n-C8:0), EC 1.1.1.100, 2.3.1.-, 2.3.1.85
   3-Oxooctanoyl-[acyl-carrier protein] + H+ + NADPH → (R)-3-Hydroxyoctanoyl-[acyl-carrier protein] + NADP+  (chloroplast)

56. 3-hydroxyacyl-[acyl-carrier-protein] dehydratase (n-C8:0), EC 2.3.1.-, 2.3.1.85, 2.3.1.86
   (R)-3-Hydroxyoctanoyl-[acyl-carrier protein] → H2O + Trans-Oct-2-enoyl-[acyl-carrier protein]  (chloroplast)

57. Enoyl-[acyl-carrier-protein] reductase (NADH) (n-C8:0), EC 2.3.1.-
   H+ + NADH + Trans-Oct-2-enoyl-[acyl-carrier protein] → NAD+ + Octanoyl-ACP (n-C8:0ACP)  (chloroplast)

58. 3-oxoacyl-[acyl-carrier-protein] synthase (n-C10:0), EC 2.3.1.86
   Malonyl-[acyl-carrier protein] + Octanoyl-ACP (n-C8:0ACP) → 3-Oxodecanoyl-[acyl-carrier protein] + ACP + CO2  (chloroplast)

59. Enoyl-[acyl-carrier-protein] reductase (NADPH) (n-C8:0), EC 2.3.1.86
   H+ + NADPH + Trans-Oct-2-enoyl-[acyl-carrier protein] → NADP+ + Octanoyl-ACP (n-C8:0ACP)  (chloroplast)

60. 3-hydroxyacyl-[acyl-carrier-protein] dehydratase (n-C8:0), EC 2.3.1.-, 2.3.1.85, 2.3.1.86
   H2O + Trans-Oct-2-enoyl-[acyl-carrier protein] → (R)-3-Hydroxyoctanoyl-[acyl-carrier protein]  (chloroplast)

61. 3-oxoacyl-[acyl-carrier-protein] reductase (n-C8:0), EC 1.1.1.100, 2.3.1.-, 2.3.1.85
   (R)-3-Hydroxyoctanoyl-[acyl-carrier protein] + NADP+ → 3-Oxooctanoyl-[acyl-carrier protein] + H+ + NADPH  (chloroplast)

62. Enoyl-[acyl-carrier-protein] reductase (NADPH) (n-C6:0), EC 2.3.1.86
   H+ + NADPH + Trans-Hex-2-enoyl-[acyl-carrier protein] → Hexanoyl-ACP (n-C6:0ACP) + NADP+  (chloroplast)

63. 3-hydroxyacyl-[acyl-carrier-protein] dehydratase (n-C6:0), EC 2.3.1.-, 2.3.1.85, 2.3.1.86
   H2O + Trans-Hex-2-enoyl-[acyl-carrier protein] → (R)-3-Hydroxyhexanoyl-[acyl-carrier protein]  (chloroplast)

64. 3-oxoacyl-[acyl-carrier-protein] reductase (n-C6:0), EC 1.1.1.100, 2.3.1.-, 2.3.1.85
   (R)-3-Hydroxyhexanoyl-[acyl-carrier protein] + NADP+ → 3-Oxohexanoyl-[acyl-carrier protein] + H+ + NADPH  (chloroplast)

65. Enoyl-[acyl-carrier-protein] reductase (NADPH) (n-C4:0), EC 2.3.1.86
   But-2-enoyl-[acyl-carrier protein] + H+ + NADPH → Butyryl-ACP (n-C4:0ACP) + NADP+  (chloroplast)

66. 3-hydroxyacyl-[acyl-carrier-protein] dehydratase (n-C4:0), EC 4.2.1.58
   But-2-enoyl-[acyl-carrier protein] + H2O → (R)-3-Hydroxybutanoyl-[acyl-carrier protein]  (chloroplast)

67. 3-oxoacyl-[acyl-carrier-protein] reductase (n-C4:0), EC 1.1.1.100
   (R)-3-Hydroxybutanoyl-[acyl-carrier protein] + NADP+ → Acetoacetyl-ACP + H+ + NADPH  (chloroplast)

68. 3-oxoacyl-[acyl-carrier-protein] reductase (n-C4:0), EC 1.1.1.100
   Acetoacetyl-ACP + H+ + NADPH → (R)-3-Hydroxybutanoyl-[acyl-carrier protein] + NADP+  (chloroplast)